One subsystem of 46506.0 (lanl/friendlyNets), a genome-scale metabolic model of Bacteroides stercoris: 7 reactions and 7 genes.
The model file names no subsystems; reactions are grouped by the subsystem or pathway that their identifiers have in BiGG, VMH, KEGG or MetaCyc, so a group may be only a fragment of its pathway.

- Glucose-1-phosphate + TTP => PPi + dTDPglucose in the cytosol. dTTP:alpha-D-glucose-1-phosphate thymidylyltransferase (EC 2.7.7.24), encoded by UBE42603.1.
- dTDPglucose => H2O + dTDP-4-oxo-6-deoxy-D-glucose in the cytosol. dTDPglucose 4,6-hydro-lyase (EC 4.2.1.46), encoded by UBE42602.1.
- dTDP-4-oxo-6-deoxy-D-glucose <=> dTDP-4-oxo-L-rhamnose in the cytosol. dTDP-4-dehydro-6-deoxy-D-glucose 3,5-epimerase (EC 5.1.3.13), encoded by UBE41847.1.
- dTDP-rhamnose + NADP <=> NADPH + H+ + dTDP-4-oxo-L-rhamnose in the cytosol. dTDP-6-deoxy-L-mannose:NADP+ 4-oxidoreductase (EC 1.1.1.133), encoded by UBE41189.1.
- ATP + D-Glucose => ADP + H+ + D-glucose-6-phosphate in the cytosol. ATP:D-glucose 6-phosphotransferase (EC 2.7.1.1, 2.7.1.2), encoded by UBE40199.1.
- D-glucose-6-phosphate <=> Inositol 3-phosphate in the cytosol. 1D-myo-inositol-3-phosphate lyase (isomerizing) (EC 5.5.1.4), encoded by UBE41294.1.
- Inositol 3-phosphate + H2O => Phosphate + L-Inositol in the cytosol. 1D-myo-Inositol 3-phosphate phosphohydrolase (EC 3.1.3.25), encoded by UBE42383.1.

Subsystem: Streptomycin biosynthesis